One subsystem of Tepidimicrobiaceae_MAG_05_testmultiplegenomes (TheMEMOLab/SalmonMicrobialGenomeAtlas_SMGA), a genome-scale metabolic model of an organism or community that the file does not name: 13 reactions and 4 genes.
The model file names no subsystems; reactions are grouped by the subsystem or pathway that their identifiers have in BiGG, VMH, KEGG or MetaCyc, so a group may be only a fragment of its pathway.

- 2-Oxoglutarate + L-Tyrosine <=> L-Glutamate + 3-(4-Hydroxyphenyl)pyruvate in the cytosol. L tyrosine 2 oxoglutarate aminotransferase (EC 2.6.1.1, 2.6.1.5, 2.6.1.57), encoded by (Tepidimicrobiaceae_MAG_05__testmultiplegenomes.RAST.CDS.262 or Tepidimicrobiaceae_MAG_05__testmultiplegenomes.RAST.CDS.1727) or (Tepidimicrobiaceae_MAG_05__testmultiplegenomes.RAST.CDS.900 and Tepidimicrobiaceae_MAG_05__testmultiplegenomes.RAST.CDS.900).
- Chorismate => Pyruvate + 4-Hydroxybenzoate in the cytosol. chorismate pyruvate lyase 4 hydroxybenzoate forming (EC 4.1.3.40), encoded by unknown gene.
- 4-Hydroxybenzoate + All-trans-Octaprenyl diphosphate => H+ + Diphosphate + 3-Octaprenyl-4-hydroxybenzoate in the cytosol. all trans octaprenyl diphosphate 4 hydroxybenzoate 3 octaprenyltransferase (EC 2.5.1.-, 2.5.1.39), encoded by unknown gene.
- H+ + 3-Octaprenyl-4-hydroxybenzoate => CO2 + 2-Octaprenylphenol in the cytosol. 3 octaprenyl 4 hydroxybenzoate carboxy lyase (EC 4.1.1.-), encoded by unknown gene.
- H+ + O2 + Nicotinamide adenine dinucleotide phosphate - reduced + 2-Octaprenylphenol => H2O + Nicotinamide adenine dinucleotide phosphate + 2-Octaprenyl-6-hydroxyphenol in the cytosol. R04987 (EC 1.14.13.-), encoded by Tepidimicrobiaceae_MAG_05__testmultiplegenomes.RAST.CDS.590.
- S-Adenosyl-L-methionine + 2-Octaprenyl-6-hydroxyphenol => H+ + S-Adenosyl-L-homocysteine + 2-Octaprenyl-6-methoxyphenol in the cytosol. S adenosyl L methionine 3 all trans octaprenylbenzene 1 2 diol 2 O methyltransferase (EC 2.1.1.222), encoded by unknown gene.
- O2 + Nicotinamide adenine dinucleotide phosphate - reduced + 2-Octaprenyl-6-methoxyphenol => H2O + H+ + Nicotinamide adenine dinucleotide phosphate + 2-Octaprenyl-6-methoxy-1,4-benzoquinone in the cytosol. R04989 (EC 1.14.13.-), encoded by unknown gene.
- S-Adenosyl-L-methionine + 2-Octaprenyl-6-methoxy-1,4-benzoquinone => H+ + S-Adenosyl-L-homocysteine + 2-Octaprenyl-3-methyl-6-methoxy-1,4-benzoquinone in the cytosol. R_rxn03397 (EC 2.1.1.201), encoded by unknown gene.
- H+ + O2 + Nicotinamide adenine dinucleotide phosphate - reduced + 2-Octaprenyl-3-methyl-6-methoxy-1,4-benzoquinone => H2O + Nicotinamide adenine dinucleotide phosphate + ocmhmxbq in the cytosol. 2 Octaprenyl 3 methyl 6 methoxy 1 4 benzoquinone NADPH2 oxygen oxidoreductase (EC 1.14.13.-), encoded by unknown gene.
- S-Adenosyl-L-methionine + ocmhmxbq => H+ + S-Adenosyl-L-homocysteine + Ubiquinone-8 in the cytosol. R05614 (EC 2.1.1.64), encoded by unknown gene.
- Chorismate => Isochorismate in the cytosol. chorismate hydroxymutase (EC 5.4.4.2, 5.4.99.6), encoded by unknown gene.
- 2-Succinyl-6-hydroxy-2,4-cyclohexadiene-1-carboxylate => H2O + O-Succinylbenzoate in the cytosol. 1R 6R 6 hydroxy 2 succinylcyclohexa 2 4 diene 1 carboxylate hydrolyase 2 succinylbenzoate forming (EC 4.2.1.113), encoded by unknown gene.
- ATP + Coenzyme A + O-Succinylbenzoate => H+ + Diphosphate + AMP + O-Succinylbenzoyl-CoA in the cytosol. O Succinylbenzoate CoA ligase AMP forming (EC 6.2.1.26), encoded by unknown gene.

Genes: Tepidimicrobiaceae_MAG_05__testmultiplegenomes.RAST.CDS.262, Tepidimicrobiaceae_MAG_05__testmultiplegenomes.RAST.CDS.1727, Tepidimicrobiaceae_MAG_05__testmultiplegenomes.RAST.CDS.900, Tepidimicrobiaceae_MAG_05__testmultiplegenomes.RAST.CDS.590

Subsystem: Ubiquinone and other terpenoid-quinone biosynthesis